miCZ_H (jdtibochab/sensitivityAnalysis): Arginine and proline metabolism
Organism: an organism or community that the file does not name
28 reactions and 18 genes.

- Acetyl-CoA + L-Glutamate → N-Acetyl-L-glutamate + Coenzyme A + H+ in the cytoplasm. amino-acid N-acetyltransferase (EC 2.3.1.1), encoded by genemark_Scaffold_719-abinit-gene-0.20.
- N-Acetyl-L-glutamate + ATP → N-Acetyl-L-glutamyl 5-phosphate + ADP in the cytoplasm. acetylglutamate kinase (EC 2.7.2.8), encoded by maker_Scaffold_285-augustus-gene-0.43.
- N-Acetyl-L-glutamyl 5-phosphate + H+ + Nicotinamide adenine dinucleotide phosphate - reduced → N-Acetyl-L-glutamate 5-semialdehyde + Nicotinamide adenine dinucleotide phosphate + Phosphate in the cytoplasm. N-acetyl-gamma-glutamyl-phosphate reductase (EC 1.2.1.38), encoded by maker_Scaffold_546-augustus-gene-0.13.
- N-Acetyl-L-glutamate 5-semialdehyde + L-Glutamate ⇌ N2-Acetyl-L-ornithine + 2-Oxoglutarate in the cytoplasm. acetylornithine transaminase (EC 2.6.1.11), encoded by genemark_Scaffold_617-abinit-gene-0.25.
- N2-Acetyl-L-ornithine + H2O → Acetate + L-Ornithine in the cytoplasm. acetylornithine deacetylase aminoacylase (EC 3.5.1.16, 3.5.1.14), encoded by maker_Scaffold_25-augustus-gene-0.72. Subcellular localization prediction methods determined that the reaction most likely takes place in the cytoplasm. High gene homology with C. variabilis was determined. Reaction from C. reinhardtii.
- N2-Acetyl-L-ornithine + L-Glutamate → N-Acetyl-L-glutamate + L-Ornithine in the cytoplasm. glutamate N-acetyltransferase (EC 2.3.1.35), encoded by genemark_Scaffold_1033-abinit-gene-0.25.
- N2-Acetyl-L-ornithine + Carbamoyl phosphate ⇌ H+ + Phosphate + accitl in the cytoplasm. carbamoyl-phosphate:N2-acetyl-L-ornithine carbamoyltransferase (EC 2.1.3.9), encoded by maker_Scaffold_93-augustus-gene-0.49. Subcellular localization prediction methods determined that the reaction most likely takes place in the cytoplasm. High gene homology with C. variabilis was determined. Reaction from C. reinhardtii.
- H+ + H2O + accitl → Acetate + L-Citrulline in the cytoplasm. N-acetyl-L-citrulline amidohydrolase (EC 3.5.1.16, 3.5.1.14, 3.4.17.-), encoded by maker_Scaffold_25-augustus-gene-0.72. Subcellular localization prediction methods determined that the reaction most likely takes place in the cytoplasm. High gene homology with C. variabilis was determined. Reaction from C. reinhardtii.
- 4-Aminobutanoate + L-Histidine → H2O + Homocarnosine in the cytoplasm. alpha-Aminobutyryl histidine hydrolase (EC 3.4.13.3), encoded by maker_Scaffold_20-augustus-gene-0.58.
- L-Arginine + H+ + H2O → L-Citrulline + Ammonium in the cytoplasm. arginine deiminase (EC 3.5.3.6), no gene assigned. Enzyme studied in Chlorella vulgaris
- L-Arginine + ATP + tRNA(Arg) → AMP + L-Arginyl-tRNA(Arg) + Diphosphate in the cytoplasm. arginine---tRNA ligase (EC 6.1.1.19), encoded by maker_Scaffold_2903-augustus-gene-0.12.
- L-Glutamate 5-phosphate + H+ + Nicotinamide adenine dinucleotide phosphate - reduced → L-Glutamate 5-semialdehyde + Nicotinamide adenine dinucleotide phosphate + Phosphate in the cytoplasm. glutamate-5-semialdehyde dehydrogenase (EC 1.2.1.41), encoded by maker_Scaffold_239-augustus-gene-0.28.
- L-Glutamate 5-semialdehyde ⇌ 1-Pyrroline-5-carboxylate + H+ + H2O in the cytoplasm. Glutamate semialdehyde conversion, no gene assigned.
- 1-Pyrroline-5-carboxylate + 2 H+ + Nicotinamide adenine dinucleotide phosphate - reduced → Nicotinamide adenine dinucleotide phosphate + L-Proline in the cytoplasm. pyrroline-5-carboxylate reductase (EC 1.5.1.2), encoded by (maker_Scaffold_1550-augustus-gene-0.38) or (maker_Scaffold_520-augustus-gene-0.189).
- ATP + L-Proline + tRNA(Pro) → AMP + Diphosphate + L-Prolyl-tRNA(Pro) in the cytoplasm. proline---tRNA ligase (EC 6.1.1.15), encoded by maker_Scaffold_1137-augustus-gene-0.116.
- L-Glutamate 5-phosphate + H+ + Nicotinamide adenine dinucleotide phosphate - reduced → L-Glutamate 5-semialdehyde + Nicotinamide adenine dinucleotide phosphate + Phosphate in the mitochondria. glutamate-5-semialdehyde dehydrogenase, mitochondria (EC 1.2.1.41), encoded by maker_Scaffold_239-augustus-gene-0.28.
- 2-Oxoglutarate + L-Ornithine ⇌ L-Glutamate 5-semialdehyde + L-Glutamate in the mitochondria. L-Ornithine:2-oxo-acid aminotransferase (EC 2.6.1.13), encoded by maker_Scaffold_1409-augustus-gene-0.42.
- L-Glutamate 5-semialdehyde + H2O + Nicotinamide adenine dinucleotide → L-Glutamate + 2 H+ + Nicotinamide adenine dinucleotide - reduced in the mitochondria. L-glutamate gamma-semialdehyde:NAD+ oxidoreductase (EC 1.2.1.88), encoded by maker_Scaffold_1946-augustus-gene-0.22. The enzyme was partially purified from two Chlorella species; Chlorella autotrophica, a euryhaline marine alga that responds to increases in salinity by accumulating proline and ions, and Chlorella saccharophila, which does not accumulate proline for  osmoregulation
- N-Acetyl-L-glutamate 5-semialdehyde + L-Glutamate ⇌ N2-Acetyl-L-ornithine + 2-Oxoglutarate in the mitochondria. acetylornithine transaminase, mitochondria (EC 2.6.1.11), encoded by genemark_Scaffold_617-abinit-gene-0.25.
- L-Glutamate 5-phosphate + H+ + Nicotinamide adenine dinucleotide phosphate - reduced → L-Glutamate 5-semialdehyde + Nicotinamide adenine dinucleotide phosphate + Phosphate in the glyoxysome. glutamate-5-semialdehyde dehydrogenase, glyoxysome (EC 1.2.1.41), encoded by maker_Scaffold_239-augustus-gene-0.28.
- 2 L-Arginine + 3 H+ + 3 Nicotinamide adenine dinucleotide phosphate - reduced + 4 O2 → 2 L-Citrulline + 4 H2O + 3 Nicotinamide adenine dinucleotide phosphate + 2 Nitric oxide in the cytoplasm. nitric-oxide synthase (EC 1.14.13.39), encoded by maker_Scaffold_2097-snap-gene-0.17.
- L-Arginine + H+ + Nicotinamide adenine dinucleotide phosphate - reduced + O2 → H2O + Nicotinamide adenine dinucleotide phosphate + N-(omega)-Hydroxyarginine in the cytoplasm. L-Arginine,NADPH:oxygen oxidoreductase (N-(omega)-hydroxyarginine-forming) (EC 1.14.13.39), encoded by maker_Scaffold_2097-snap-gene-0.17.
- H+ + Nicotinamide adenine dinucleotide phosphate - reduced + 2 N-(omega)-Hydroxyarginine + 2 O2 → 2 L-Citrulline + 2 H2O + Nicotinamide adenine dinucleotide phosphate + 2 Nitric oxide in the cytoplasm. N-(omega)-Hydroxyarginine,NADPH:oxygen oxidoreductase (nitric-oxide-forming) (EC 1.14.13.39), encoded by maker_Scaffold_2097-snap-gene-0.17.
- 1-Pyrroline-5-carboxylate + 2 H+ + Nicotinamide adenine dinucleotide phosphate - reduced → Nicotinamide adenine dinucleotide phosphate + L-Proline in the mitochondria. pyrroline-5-carboxylate reductase, mitochondria (EC 1.5.1.2), encoded by (maker_Scaffold_1550-augustus-gene-0.38) or (maker_Scaffold_520-augustus-gene-0.189).
- L-Arginine + H+ + H2O → L-Ornithine + Urea in the cytoplasm. L-Arginine amidinohydrolase (EC 3.5.3.1), no gene assigned. Enzyme studied in Chlorella vulgaris
- H+ + H2O + Urea → CO2 + 2 Ammonium in the cytoplasm. Urea amidohydrolase (EC 3.5.1.5), no gene assigned. Enzyme studied in Chlorella vulgaris
- 4-Aminobutanal + H2O + Nicotinamide adenine dinucleotide → 4-Aminobutanoate + 2 H+ + Nicotinamide adenine dinucleotide - reduced in the mitochondria. aminobutyraldehyde dehydrogenase (EC 1.2.1.19), encoded by maker_Scaffold_1569-snap-gene-0.37. No references. Subcellular localization prediction methods determined that the reaction most likely takes place in the mitochondria. High gene homology with C. variabilis was determined. Reaction from C. reinhardtii.
- H2O + O2 + L-Phenylalanine → Hydrogen peroxide + Ammonium + Phenylpyruvate in the chloroplast. L-Phenylalanine:oxygen oxidoreductase (deaminating) (EC 1.4.3.2), encoded by maker_Scaffold_65-snap-gene-0.312. The D-amino acid oxidase of Chlorella vulgaris catalyzed the expected oxidative deamination of D-phe